Lysine degradation in Azospirillum brasilense
Subsystem of KBase model GCF_001315015.1, a genome-scale metabolic model of Azospirillum brasilense. It holds 7 reactions and 7 genes.
The model file names no subsystems; reactions are grouped by the subsystem or pathway that their identifiers have in BiGG, VMH, KEGG or MetaCyc, so a group may be only a fragment of its pathway.

1. 6-Amino-2-oxohexanoate cyclation
   2-Oxo-6-aminocaproate -> H2O + H+ + delta1-Piperideine-2-carboxylate  (cytosol)

2. L-Pipecolate:NADP+ 2-oxidoreductase, EC 1.5.1.1, 1.5.1.21
   NADP + L-Pipecolate <-> NADPH + 2 H+ + delta1-Piperideine-2-carboxylate  (cytosol)
   Genes: AMK58_RS25035

3. L-Pipecolate:NAD+ 2-oxidoreductase, EC 1.5.1.1, 1.5.1.21
   NAD + L-Pipecolate <-> NADH + 2 H+ + delta1-Piperideine-2-carboxylate  (cytosol)
   Genes: AMK58_RS25035

4. L-Lysine 2,3-aminomutase, EC 5.4.3.2
   L-Lysine <-> L-beta-Lysine  (cytosol)
   Genes: AMK58_RS00800

5. Butanoyl-CoA:(acceptor) 2,3-oxidoreductase, EC 1.3.1.44, 1.3.8.1
   NADH + H+ + Crotonyl-CoA -> NAD + Butyryl-CoA  (cytosol)
   Genes: AMK58_RS27760 and AMK58_RS23245 and AMK58_RS08925

6. Butanoyl-CoA:acetoacetate CoA-transferase, EC 2.8.3.9
   Butyryl-CoA + Acetoacetate <-> Butyrate + Acetoacetyl-CoA  (cytosol)
   Genes: AMK58_RS28285

7. 5-Aminopentanamide amidohydrolase, EC 3.5.1.30
   H2O + 5-Aminopentanamide -> NH3 + 5-Aminopentanoate  (cytosol)
   Genes: AMK58_RS26935

Genes: AMK58_RS25035, AMK58_RS00800, AMK58_RS28285, AMK58_RS27760, AMK58_RS23245, AMK58_RS08925, AMK58_RS26935